Valine, leucine and isoleucine degradation in Prevotella intermedia (metagenomic species pangenome msp_1028c)
Subsystem of Gut microbiome atlas model msp_1028c, a genome-scale metabolic model of Prevotella intermedia (metagenomic species pangenome msp_1028c). It holds 5 reactions.
The model file names no subsystems; reactions are grouped by the subsystem or pathway that their identifiers have in BiGG, VMH, KEGG or MetaCyc, so a group may be only a fragment of its pathway.

- 2-Oxoglutarate + L-Leucine <-> L-Glutamate + 4MOP in the cytosol. L-Leucine:2-oxoglutarate aminotransferase (EC 2.6.1.42, 2.6.1.6, 2.6.1.67), no gene assigned.
- 2-Oxoglutarate + L-Valine <-> L-Glutamate + 3-Methyl-2-oxobutanoate in the cytosol. L-Valine:2-oxoglutarate aminotransferase (EC 2.6.1.42, 2.6.1.6), no gene assigned.
- 2-Oxoglutarate + L-Isoleucine <-> L-Glutamate + 3MOP in the cytosol. L-Isoleucine:2-oxoglutarate aminotransferase (EC 2.6.1.42), no gene assigned.
- ATP + Propionyl-CoA + H2CO3 -> ADP + Phosphate + H+ + D-methylmalonyl-CoA in the cytosol. Propanoyl-CoA:carbon-dioxide ligase (ADP-forming) (EC 6.4.1.3), no gene assigned.
- FADH2 + Dimethylacryloyl-CoA -> FAD + Isovaleryl-CoA in the cytosol. 3-Methylbutanoyl-CoA:(acceptor) 2,3-oxidoreductase (EC 1.3.99.3, 1.3.99.10), no gene assigned.